Metabolic pathways - Aeoliella mucimassa (part 3 of 6)
KEGG pathway amuc01100
Organism: Aeoliella mucimassa (Prokaryotes > Bacteria > Planctomycetota > Aeoliella)
Genes are placed on KEGG's reference pathway by orthology. The organism may not use every step.
Only part of this genome's gene assignments is listed here.

Reductive citrate cycle (Arnon-Buchanan cycle) (module M00173, partly present)
Alternative to steps 2-3: Pyruvate <=> Oxaloacetate. ATP + Pyruvate + HCO3- <=> ADP + Orthophosphate + Oxaloacetate (R00344, EC 6.4.1.1). Catalysed by pyruvate carboxylase subunit B: cfiA (Pan181_09850).
Step 4: Oxaloacetate <=> (S)-Malate. Reaction R00342 (mdh), as in step 10 of module M00009.
Step 5: (S)-Malate <=> Fumarate. Reaction R01082 (fumC), as in step 9 of module M00009.
Step 6: Fumarate <=> Succinate. Reaction R02164 (frdA, frdB, sdhC), as in step 8 of module M00009.
Step 7: Succinate <=> Succinyl-CoA. Reaction R00405 (sucD_1, sucC), as in step 7 of module M00009.
Step 8: Succinyl-CoA <=> 2-Oxoglutarate. Reaction R01197 (korA, korB), as in the alternative to steps 4-5 of module M00009.
Step 9: 2-Oxoglutarate <=> Isocitrate. Reaction R00267 (icd_2), as in step 3 of module M00009.
Step 10: Isocitrate <=> cis-Aconitate. Reaction R01900 (acn), as in step 2 of module M00009.
Step 11: cis-Aconitate <=> Citrate. Reaction R01325 (acn), as in step 2 of module M00009.
Step 12: Citrate <=> (3S)-Citryl-CoA. Reaction R01322.
Step 13: (3S)-Citryl-CoA <=> Oxaloacetate + Acetyl-CoA. Reaction R00354.

Tetrahydrofolate biosynthesis, GTP => THF (module M00126, partly present)
Step 1: GTP <=> Formamidopyrimidine nucleoside triphosphate. Reaction R00428 (folE), as in step 1 of module M00988.
Step 2: Formamidopyrimidine nucleoside triphosphate <=> 2,5-Diaminopyrimidine nucleoside triphosphate. Reaction R05046 (folE), as in step 2 of module M00988.
Step 3: 2,5-Diaminopyrimidine nucleoside triphosphate <=> 2,5-Diamino-6-(5'-triphosphoryl-3',4'-trihydroxy-2'-oxopentyl)-amino-4-oxopyrimidine. Reaction R05048 (folE), as in step 3 of module M00988.
Step 4: 2,5-Diamino-6-(5'-triphosphoryl-3',4'-trihydroxy-2'-oxopentyl)-amino-4-oxopyrimidine <=> 7,8-Dihydroneopterin 3'-triphosphate. Reaction R04639 (folE), as in step 4 of module M00988.
Step 5: 7,8-Dihydroneopterin 3'-triphosphate <=> Dihydroneopterin phosphate. Reaction R04638.
Step 6: Dihydroneopterin phosphate <=> 7,8-Dihydroneopterin. Reaction R04621.
Alternative to steps 5-6: 7,8-Dihydroneopterin 3'-triphosphate <=> 7,8-Dihydroneopterin. 7,8-Dihydroneopterin 3'-triphosphate + 3 H2O <=> 7,8-Dihydroneopterin + 3 Orthophosphate (R04620, EC 3.1.3.1). Catalysed by alkaline phosphatase: phoA (Pan181_29840); alkaline phosphatase D: Pan181_44370.
Step 7: 7,8-Dihydroneopterin <=> 6-(Hydroxymethyl)-7,8-dihydropterin. Reaction R03504.
Step 8: 6-(Hydroxymethyl)-7,8-dihydropterin <=> 6-Hydroxymethyl-7,8-dihydropterin diphosphate. ATP + 6-(Hydroxymethyl)-7,8-dihydropterin <=> AMP + 6-Hydroxymethyl-7,8-dihydropterin diphosphate (R03503, EC 2.7.6.3). Catalysed by 2-amino-4-hydroxy-6-hydroxymethyldihydropteridine diphosphokinase: folK (Pan181_04400).
Step 9: From the product of step 7: 6-(Hydroxymethyl)-7,8-dihydropterin <=> Dihydropteroate. 6-(Hydroxymethyl)-7,8-dihydropterin + 4-Aminobenzoate <=> Dihydropteroate + H2O (R03066, EC 2.5.1.15). Catalysed by dihydropteroate synthase: folP (Pan181_50040).
Step 10: From the product of step 8: 6-Hydroxymethyl-7,8-dihydropterin diphosphate <=> Dihydropteroate. 6-Hydroxymethyl-7,8-dihydropterin diphosphate + 4-Aminobenzoate <=> Diphosphate + Dihydropteroate (R03067, EC 2.5.1.15). Catalysed by dihydropteroate synthase: folP.
Step 11: Dihydropteroate <=> Dihydrofolate. Reaction R02237.
Step 12: Dihydrofolate <=> Tetrahydrofolate. Tetrahydrofolate + NAD+ <=> Dihydrofolate + NADH + H+ (R00936, EC 1.5.1.3). Catalysed by dihydrofolate reductase: dhfrIII (Pan181_06620); dihydrofolate reductase (trimethoprim resistance protein): dfrA (Pan181_15640). Alternatively: Tetrahydrofolate + NADP+ <=> Dihydrofolate + NADPH + H+ (R00939, EC 1.5.1.3). Catalysed by dihydrofolate reductase: dhfrIII; dihydrofolate reductase (trimethoprim resistance protein): dfrA.

Heme biosynthesis, plants and bacteria, glutamate => heme (module M00121, partly present)
Step 1: L-Glutamate <=> L-Glutamyl-tRNA(Glu). tRNA(Glu) + L-Glutamate + ATP <=> L-Glutamyl-tRNA(Glu) + Diphosphate + AMP (R05578, EC 6.1.1.17). Catalysed by glutamyl-tRNA synthetase: gltX_1 (Pan181_11660), gltX_2 (Pan181_43280).
Step 2: L-Glutamyl-tRNA(Glu) <=> (S)-4-Amino-5-oxopentanoate. L-Glutamyl-tRNA(Glu) + NADPH + H+ <=> (S)-4-Amino-5-oxopentanoate + tRNA(Glu) + NADP+ (R04109, EC 1.2.1.70). Catalysed by glutamyl-tRNA reductase: hemA (Pan181_52640).
Step 3: (S)-4-Amino-5-oxopentanoate <=> 5-Aminolevulinate. 5-Aminolevulinate <=> (S)-4-Amino-5-oxopentanoate (R02272, EC 5.4.3.8). Catalysed by glutamate-1-semialdehyde 2,1-aminomutase: kat (Pan181_30830), hemL_1 (Pan181_30860), hemL_2 (Pan181_47210), hemL_3 (Pan181_49240).
Step 4: 5-Aminolevulinate <=> Porphobilinogen. 2 5-Aminolevulinate <=> Porphobilinogen + 2 H2O (R00036, EC 4.2.1.24). Catalysed by porphobilinogen synthase: hemB (Pan181_13340).
Step 5: Porphobilinogen <=> Hydroxymethylbilane. 4 Porphobilinogen + H2O <=> Hydroxymethylbilane + 4 Ammonia (R00084, EC 2.5.1.61). Catalysed by hydroxymethylbilane synthase: hemC (Pan181_39650).
Step 6: Hydroxymethylbilane <=> Uroporphyrinogen III. Hydroxymethylbilane <=> Uroporphyrinogen III + H2O (R03165, EC 4.2.1.75). Catalysed by uroporphyrinogen III methyltransferase / synthase: nasF (Pan181_20270).
Step 7: Uroporphyrinogen III <=> Coproporphyrinogen III. Uroporphyrinogen III <=> Coproporphyrinogen III + 4 CO2 (R03197, EC 4.1.1.37). Catalysed by uroporphyrinogen decarboxylase: hemE (Pan181_04390).
Step 8: Coproporphyrinogen III <=> Protoporphyrinogen IX. Reaction R03220 or R06895.
Step 9: Protoporphyrinogen IX <=> Protoporphyrin. Protoporphyrinogen IX + 3 Oxygen <=> Protoporphyrin + 3 Hydrogen peroxide (R03222, EC 1.3.3.4). Catalysed by protoporphyrinogen/coproporphyrinogen III oxidase: hemY (Pan181_49210).
Step 10: Protoporphyrin <=> Heme. Protoporphyrin + Fe2+ <=> Heme + 2 H+ (R00310, EC 4.98.1.1). Catalysed by protoporphyrin/coproporphyrin ferrochelatase: hemH (Pan181_36810).

Riboflavin biosynthesis, plants and bacteria, GTP => riboflavin/FMN/FAD (module M00125, partly present)
Step 1: GTP <=> 2,5-Diamino-6-(5-phospho-D-ribosylamino)pyrimidin-4(3H)-one. GTP + 4 H2O <=> Formate + 2,5-Diamino-6-(5-phospho-D-ribosylamino)pyrimidin-4(3H)-one + 2 Orthophosphate (R00425, EC 3.5.4.25). Catalysed by 3,4-dihydroxy 2-butanone 4-phosphate synthase / GTP cyclohydrolase II: ribBA (Pan181_49150).
Step 2: 2,5-Diamino-6-(5-phospho-D-ribosylamino)pyrimidin-4(3H)-one <=> 5-Amino-6-(5'-phosphoribosylamino)uracil. 2,5-Diamino-6-(5-phospho-D-ribosylamino)pyrimidin-4(3H)-one + H2O <=> 5-Amino-6-(5'-phosphoribosylamino)uracil + Ammonia (R03459, EC 3.5.4.26). Catalysed by diaminohydroxyphosphoribosylaminopyrimidine deaminase / 5-amino-6-(5-phosphoribosylamino)uracil reductase: ribD (Pan181_01230).
Step 3: 5-Amino-6-(5'-phosphoribosylamino)uracil <=> 5-Amino-6-(5'-phospho-D-ribitylamino)uracil. 5-Amino-6-(5'-phospho-D-ribitylamino)uracil + NADP+ <=> 5-Amino-6-(5'-phosphoribosylamino)uracil + NADPH + H+ (R03458, EC 1.1.1.193). Catalysed by diaminohydroxyphosphoribosylaminopyrimidine deaminase / 5-amino-6-(5-phosphoribosylamino)uracil reductase: ribD.
Step 4: 5-Amino-6-(5'-phospho-D-ribitylamino)uracil <=> 5-Amino-6-(1-D-ribitylamino)uracil. Reaction R07280.
Step 5: New starting compound: D-Ribulose 5-phosphate <=> L-3,4-Dihydroxybutan-2-one 4-phosphate. D-Ribulose 5-phosphate <=> L-3,4-Dihydroxybutan-2-one 4-phosphate + Formate (R07281, EC 4.1.99.12). Catalysed by 3,4-dihydroxy 2-butanone 4-phosphate synthase / GTP cyclohydrolase II: ribBA.
Step 6: 5-Amino-6-(1-D-ribitylamino)uracil + L-3,4-Dihydroxybutan-2-one 4-phosphate <=> 6,7-Dimethyl-8-(D-ribityl)lumazine. 5-Amino-6-(1-D-ribitylamino)uracil + L-3,4-Dihydroxybutan-2-one 4-phosphate <=> 6,7-Dimethyl-8-(D-ribityl)lumazine + 2 H2O + Orthophosphate (R04457, EC 2.5.1.78). Catalysed by 6,7-dimethyl-8-ribityllumazine synthase: ribH (Pan181_26030).
Step 7: 6,7-Dimethyl-8-(D-ribityl)lumazine <=> Riboflavin. 2 6,7-Dimethyl-8-(D-ribityl)lumazine <=> Riboflavin + 5-Amino-6-(1-D-ribitylamino)uracil (R00066, EC 2.5.1.9). Catalysed by riboflavin synthase: ribE (Pan181_25390).
Step 8: Riboflavin <=> FMN. ATP + Riboflavin <=> ADP + FMN (R00549, EC 2.7.1.26). Catalysed by riboflavin kinase / FMN adenylyltransferase: ribF (Pan181_07570).
Step 9: FMN <=> FAD. ATP + FMN <=> Diphosphate + FAD (R00161, EC 2.7.7.2). Catalysed by riboflavin kinase / FMN adenylyltransferase: ribF.

Deoxyribonucleotide biosynthesis, ADP/GDP/CDP/UDP => dATP/dGTP/dCTP/dUTP (module M00053, partly present)
Step 1: ADP <=> dADP. dADP + Thioredoxin disulfide + H2O <=> Thioredoxin + ADP (R02017, EC 1.17.4.1). Catalysed by ribonucleoside-diphosphate reductase alpha chain: nrdJ (Pan181_02770).
Step 2: dADP <=> dATP. ATP + dADP <=> ADP + dATP (R01137, EC 2.7.4.6). Catalysed by nucleoside-diphosphate kinase: ndk.
Step 3: New starting compound: GDP <=> dGDP. dGDP + Thioredoxin disulfide + H2O <=> GDP + Thioredoxin (R02019, EC 1.17.4.1). Catalysed by ribonucleoside-diphosphate reductase alpha chain: nrdJ.
Step 4: dGDP <=> dGTP. ATP + dGDP <=> ADP + dGTP (R01857, EC 2.7.4.6). Catalysed by nucleoside-diphosphate kinase: ndk.
Step 5: New starting compound: CDP <=> dCDP. dCDP + Thioredoxin disulfide + H2O <=> Thioredoxin + CDP (R02024, EC 1.17.4.1). Catalysed by ribonucleoside-diphosphate reductase alpha chain: nrdJ.
Step 6: dCDP <=> dCTP. ATP + dCDP <=> ADP + dCTP (R02326, EC 2.7.4.6). Catalysed by nucleoside-diphosphate kinase: ndk.
Step 7: New starting compound: UDP <=> dUDP. dUDP + Thioredoxin disulfide + H2O <=> Thioredoxin + UDP (R02018, EC 1.17.4.1). Catalysed by ribonucleoside-diphosphate reductase alpha chain: nrdJ.
Step 8: dUDP <=> dUTP. ATP + dUDP <=> ADP + dUTP (R02331, EC 2.7.4.6). Catalysed by nucleoside-diphosphate kinase: ndk.

Heme biosynthesis, bacteria, glutamyl-tRNA => coproporphyrin III => heme (module M00926, partly present)
Step 1: L-Glutamyl-tRNA(Glu) <=> (S)-4-Amino-5-oxopentanoate. Reaction R04109 (hemA), as in step 2 of module M00121.
Step 2: (S)-4-Amino-5-oxopentanoate <=> 5-Aminolevulinate. Reaction R02272 (kat, hemL_1, hemL_2, hemL_3), as in step 3 of module M00121.
Step 3: 5-Aminolevulinate <=> Porphobilinogen. Reaction R00036 (hemB), as in step 4 of module M00121.
Step 4: Porphobilinogen <=> Hydroxymethylbilane. Reaction R00084 (hemC), as in step 5 of module M00121.
Step 5: Hydroxymethylbilane <=> Uroporphyrinogen III. Reaction R03165 (nasF), as in step 6 of module M00121.
Step 6: Uroporphyrinogen III <=> Coproporphyrinogen III. Reaction R03197 (hemE), as in step 7 of module M00121.
Step 7: Coproporphyrinogen III <=> Coproporphyrin III. Coproporphyrinogen III + 3 Oxygen <=> Coproporphyrin III + 3 Hydrogen peroxide (R04178, EC 1.3.3.15). Catalysed by protoporphyrinogen/coproporphyrinogen III oxidase: hemY.
Step 8: Coproporphyrin III <=> Fe-coproporphyrin III. Fe-coproporphyrin III + 2 H+ <=> Coproporphyrin III + Fe2+ (R11329, EC 4.99.1.9). Catalysed by protoporphyrin/coproporphyrin ferrochelatase: hemH.
Step 9: Fe-coproporphyrin III <=> Heme. Reaction R11522.

De novo pyrimidine biosynthesis, glutamine (+ PRPP) => UMP (module M00051, partly present)
Step 1: L-Glutamine <=> Carbamoyl phosphate. Reaction R00575 (carB_1, carA), as in step 2 of module M00978.
Step 2: Carbamoyl phosphate <=> N-Carbamoyl-L-aspartate. Carbamoyl phosphate + L-Aspartate <=> Orthophosphate + N-Carbamoyl-L-aspartate (R01397, EC 2.1.3.2). Catalysed by aspartate carbamoyltransferase catalytic subunit: pyrB (Pan181_12010).
Step 3: N-Carbamoyl-L-aspartate <=> (S)-Dihydroorotate. (S)-Dihydroorotate + H2O <=> N-Carbamoyl-L-aspartate (R01993, EC 3.5.2.3). Catalysed by dihydroorotase: pyrC (Pan181_15740).
Step 4: (S)-Dihydroorotate <=> Orotate. (S)-Dihydroorotate + Fumarate <=> Orotate + Succinate (R01867, EC 1.3.98.1). Catalysed by dihydroorotate dehydrogenase (fumarate): pyrD_1 (Pan181_30330). Alternatively: (S)-Dihydroorotate + NAD+ <=> Orotate + H+ + NADH (R01869, EC 1.3.1.14). Catalysed by dihydroorotate dehydrogenase electron transfer subunit: pyrK_1 (Pan181_24540); dihydroorotate dehydrogenase (NAD+) catalytic subunit: pyrD_2 (Pan181_32940).
Step 5: Orotate + 5-Phospho-alpha-D-ribose 1-diphosphate <=> Orotidine 5'-phosphate. Orotidine 5'-phosphate + Diphosphate <=> Orotate + 5-Phospho-alpha-D-ribose 1-diphosphate (R01870, EC 2.4.2.10). Catalysed by orotate phosphoribosyltransferase: pyrE (Pan181_16730).
Step 6: Orotidine 5'-phosphate <=> UMP. Orotidine 5'-phosphate <=> UMP + CO2 (R00965, EC 4.1.1.23). Catalysed by orotidine-5'-phosphate decarboxylase: Pan181_11140.

KDO2-lipid A biosynthesis, Raetz pathway, LpxL-LpxM type (module M00060, partly present)
Step 1: UDP-N-acetyl-alpha-D-glucosamine <=> UDP-3-O-(3-hydroxytetradecanoyl)-N-acetylglucosamine. (3R)-3-Hydroxytetradecanoyl-[acyl-carrier protein] + UDP-N-acetyl-alpha-D-glucosamine <=> Acyl-carrier protein + UDP-3-O-(3-hydroxytetradecanoyl)-N-acetylglucosamine (R04567, EC 2.3.1.129). Catalysed by UDP-N-acetylglucosamine acyltransferase: lpxA_1 (Pan181_34790), lpxA_2 (Pan181_36390).
Step 2: UDP-3-O-(3-hydroxytetradecanoyl)-N-acetylglucosamine <=> UDP-3-O-(3-hydroxytetradecanoyl)-D-glucosamine. UDP-3-O-(3-hydroxytetradecanoyl)-N-acetylglucosamine + H2O <=> UDP-3-O-(3-hydroxytetradecanoyl)-D-glucosamine + Acetate (R04587, EC 3.5.1.108). Catalysed by UDP-3-O-[3-hydroxymyristoyl] N-acetylglucosamine deacetylase: lpxC (Pan181_34800).
Step 3: UDP-3-O-(3-hydroxytetradecanoyl)-D-glucosamine <=> UDP-2,3-bis(3-hydroxytetradecanoyl)glucosamine. UDP-3-O-(3-hydroxytetradecanoyl)-D-glucosamine + (3R)-3-Hydroxytetradecanoyl-[acyl-carrier protein] <=> UDP-2,3-bis(3-hydroxytetradecanoyl)glucosamine + Acyl-carrier protein (R04550, EC 2.3.1.191). Catalysed by UDP-3-O-[3-hydroxymyristoyl] glucosamine N-acyltransferase: lpxD (Pan181_48670).
Step 4: UDP-2,3-bis(3-hydroxytetradecanoyl)glucosamine <=> Lipid X. Reaction R04549.
Step 5: UDP-2,3-bis(3-hydroxytetradecanoyl)glucosamine + Lipid X <=> Lipid A disaccharide. Reaction R04606.
Step 6: Lipid A disaccharide <=> 2,3,2'3'-Tetrakis(3-hydroxytetradecanoyl)-D-glucosaminyl-1,6-beta-D-glucosamine 1,4'-bisphosphate. ATP + Lipid A disaccharide <=> ADP + 2,3,2'3'-Tetrakis(3-hydroxytetradecanoyl)-D-glucosaminyl-1,6-beta-D-glucosamine 1,4'-bisphosphate (R04657, EC 2.7.1.130). Catalysed by tetraacyldisaccharide 4'-kinase: lpxK (Pan181_05810).
Step 7: 2,3,2'3'-Tetrakis(3-hydroxytetradecanoyl)-D-glucosaminyl-1,6-beta-D-glucosamine 1,4'-bisphosphate <=> 3-Deoxy-D-manno-octulosonyl-lipid IV(A). 2,3,2'3'-Tetrakis(3-hydroxytetradecanoyl)-D-glucosaminyl-1,6-beta-D-glucosamine 1,4'-bisphosphate + CMP-3-deoxy-D-manno-octulosonate <=> 3-Deoxy-D-manno-octulosonyl-lipid IV(A) + CMP (R04658, EC 2.4.99.12). Catalysed by 3-deoxy-D-manno-octulosonic-acid transferase: waaA (Pan181_18200).
Step 8: 3-Deoxy-D-manno-octulosonyl-lipid IV(A) <=> KDO2-lipid IVA. 3-Deoxy-D-manno-octulosonyl-lipid IV(A) + CMP-3-deoxy-D-manno-octulosonate <=> KDO2-lipid IVA + CMP (R05074, EC 2.4.99.13). Catalysed by 3-deoxy-D-manno-octulosonic-acid transferase: waaA.
Step 9: KDO2-lipid IVA <=> Lauroyl-KDO2-lipid IV(A). Dodecanoyl-[acyl-carrier protein] + KDO2-lipid IVA <=> Lauroyl-KDO2-lipid IV(A) + Acyl-carrier protein (R05146, EC 2.3.1.241). Catalysed by Kdo2-lipid IVA lauroyltransferase/acyltransferase: htrB (Pan181_17750).
Step 10: Lauroyl-KDO2-lipid IV(A) <=> KDO2-lipid A. Reaction R05075.

C5 isoprenoid biosynthesis, non-mevalonate pathway (module M00096, partly present)
Step 1: D-Glyceraldehyde 3-phosphate + Pyruvate <=> 1-Deoxy-D-xylulose 5-phosphate. Pyruvate + D-Glyceraldehyde 3-phosphate <=> 1-Deoxy-D-xylulose 5-phosphate + CO2 (R05636, EC 2.2.1.7). Catalysed by 1-deoxy-D-xylulose-5-phosphate synthase: dxs_1 (Pan181_14030).
Step 2: 1-Deoxy-D-xylulose 5-phosphate <=> 2-C-Methyl-D-erythritol 4-phosphate. 2-C-Methyl-D-erythritol 4-phosphate + NADP+ <=> 1-Deoxy-D-xylulose 5-phosphate + NADPH + H+ (R05688, EC 1.1.1.267). Catalysed by 1-deoxy-D-xylulose-5-phosphate reductoisomerase: dxr (Pan181_03030).
Step 3: 2-C-Methyl-D-erythritol 4-phosphate <=> 4-(Cytidine 5'-diphospho)-2-C-methyl-D-erythritol. 2-C-Methyl-D-erythritol 4-phosphate + CTP <=> 4-(Cytidine 5'-diphospho)-2-C-methyl-D-erythritol + Diphosphate (R05633, EC 2.7.7.60). Catalysed by 2-C-methyl-D-erythritol 4-phosphate cytidylyltransferase: ispD (Pan181_36780).
Step 4: 4-(Cytidine 5'-diphospho)-2-C-methyl-D-erythritol <=> 2-Phospho-4-(cytidine 5'-diphospho)-2-C-methyl-D-erythritol. 4-(Cytidine 5'-diphospho)-2-C-methyl-D-erythritol + ATP <=> 2-Phospho-4-(cytidine 5'-diphospho)-2-C-methyl-D-erythritol + ADP (R05634, EC 2.7.1.148). Catalysed by 4-diphosphocytidyl-2-C-methyl-D-erythritol kinase: ispE (Pan181_52180).
Step 5: 2-Phospho-4-(cytidine 5'-diphospho)-2-C-methyl-D-erythritol <=> 2-C-Methyl-D-erythritol 2,4-cyclodiphosphate. 2-Phospho-4-(cytidine 5'-diphospho)-2-C-methyl-D-erythritol <=> 2-C-Methyl-D-erythritol 2,4-cyclodiphosphate + CMP (R05637, EC 4.6.1.12). Catalysed by 2-C-methyl-D-erythritol 2,4-cyclodiphosphate synthase: ispF (Pan181_08680).
Step 6: 2-C-Methyl-D-erythritol 2,4-cyclodiphosphate <=> 1-Hydroxy-2-methyl-2-butenyl 4-diphosphate. 2-C-Methyl-D-erythritol 2,4-cyclodiphosphate + 2 Reduced ferredoxin <=> 1-Hydroxy-2-methyl-2-butenyl 4-diphosphate + H2O + 2 Oxidized ferredoxin (R08689, EC 1.17.7.1). Catalysed by (E)-4-hydroxy-3-methylbut-2-enyl-diphosphate synthase: ispG (Pan181_17630). Alternatively: 1-Hydroxy-2-methyl-2-butenyl 4-diphosphate + H2O + Oxidized flavodoxin <=> 2-C-Methyl-D-erythritol 2,4-cyclodiphosphate + Reduced flavodoxin (R10859, EC 1.17.7.3). Catalysed by (E)-4-hydroxy-3-methylbut-2-enyl-diphosphate synthase: ispG.
Step 7: 1-Hydroxy-2-methyl-2-butenyl 4-diphosphate <=> Isopentenyl diphosphate. Reaction R05884.
Step 8: Isopentenyl diphosphate <=> Dimethylallyl diphosphate. Reaction R01123.

Siroheme biosynthesis, glutamyl-tRNA => siroheme (module M00846, partly present)
Step 1: L-Glutamyl-tRNA(Glu) <=> (S)-4-Amino-5-oxopentanoate. Reaction R04109 (hemA), as in step 2 of module M00121.
Step 2: (S)-4-Amino-5-oxopentanoate <=> 5-Aminolevulinate. Reaction R02272 (kat, hemL_1, hemL_2, hemL_3), as in step 3 of module M00121.
Step 3: 5-Aminolevulinate <=> Porphobilinogen. Reaction R00036 (hemB), as in step 4 of module M00121.
Step 4: Porphobilinogen <=> Hydroxymethylbilane. Reaction R00084 (hemC), as in step 5 of module M00121.
Step 5: Hydroxymethylbilane <=> Uroporphyrinogen III. Reaction R03165 (nasF), as in step 6 of module M00121.
Step 6: Uroporphyrinogen III <=> Precorrin 2. 2 S-Adenosyl-L-methionine + Uroporphyrinogen III <=> 2 S-Adenosyl-L-homocysteine + Precorrin 2 (R03194, EC 2.1.1.107). Catalysed by uroporphyrinogen III methyltransferase / synthase: nasF.
Step 7: Precorrin 2 <=> Sirohydrochlorin. Reaction R03947.
Step 8: Sirohydrochlorin <=> Siroheme. Siroheme + 2 H+ <=> Fe2+ + Sirohydrochlorin (R02864, EC 4.99.1.4). Catalysed by sirohydrochlorin ferrochelatase: sirB (Pan181_32630).

Tryptophan biosynthesis, chorismate => tryptophan (module M00023, partly present)
Step 1: Chorismate <=> Anthranilate. Chorismate + Ammonia <=> Anthranilate + Pyruvate + H2O (R00985, EC 4.1.3.27). Catalysed by anthranilate synthase component I: trpE (Pan181_22080). Alternatively: Chorismate + L-Glutamine <=> Anthranilate + Pyruvate + L-Glutamate (R00986, EC 4.1.3.27). Catalysed by anthranilate synthase component I: trpE.
Step 2: Anthranilate <=> N-(5-Phospho-D-ribosyl)anthranilate. N-(5-Phospho-D-ribosyl)anthranilate + Diphosphate <=> Anthranilate + 5-Phospho-alpha-D-ribose 1-diphosphate (R01073, EC 2.4.2.18). Catalysed by anthranilate phosphoribosyltransferase: trpD (Pan181_21540).
Step 3: N-(5-Phospho-D-ribosyl)anthranilate <=> 1-(2-Carboxyphenylamino)-1-deoxy-D-ribulose 5-phosphate (R03509, EC 5.3.1.24). Catalysed by phosphoribosylanthranilate isomerase: trpF_1 (Pan181_09490), trpF_2 (Pan181_45400).
Step 4: 1-(2-Carboxyphenylamino)-1-deoxy-D-ribulose 5-phosphate <=> Indoleglycerol phosphate. 1-(2-Carboxyphenylamino)-1-deoxy-D-ribulose 5-phosphate <=> Indoleglycerol phosphate + CO2 + H2O (R03508, EC 4.1.1.48). Catalysed by indole-3-glycerol phosphate synthase: trpC (Pan181_47230).
Step 5: Indoleglycerol phosphate <=> L-Tryptophan. L-Serine + Indoleglycerol phosphate <=> L-Tryptophan + D-Glyceraldehyde 3-phosphate + H2O (R02722, EC 4.2.1.20). Catalysed by tryptophan synthase alpha chain: trpA (Pan181_05200); tryptophan synthase beta chain: trpB (Pan181_05240).

Formaldehyde assimilation, serine pathway (module M00346, partly present)
Step 1: Glycine <=> L-Serine. 5,10-Methylenetetrahydrofolate + Glycine + H2O <=> Tetrahydrofolate + L-Serine (R00945, EC 2.1.2.1). Catalysed by glycine hydroxymethyltransferase: glyA (Pan181_10470).
Step 2: L-Serine <=> Hydroxypyruvate. L-Serine + Glyoxylate <=> Hydroxypyruvate + Glycine (R00588, EC 2.6.1.45). Catalysed by alanine-glyoxylate transaminase / serine-glyoxylate transaminase / serine-pyruvate transaminase: pucG (Pan181_34160).
Step 3: Hydroxypyruvate <=> D-Glycerate. Reaction R01388.
Step 4: D-Glycerate <=> 2-Phospho-D-glycerate. D-Glycerate + ATP <=> 2-Phospho-D-glycerate + ADP (R08572, EC 2.7.1.165). Catalysed by glycerate 2-kinase: ttuD (Pan181_39340).
Step 5: 2-Phospho-D-glycerate <=> Phosphoenolpyruvate. Reaction R00658 (eno), as in step 9 of module M00001.
Step 6: Phosphoenolpyruvate <=> Oxaloacetate. Reaction R00345 (ppc), as in step 3 of module M00173.
Step 7: Oxaloacetate <=> (S)-Malate. Reaction R00342 (mdh), as in step 10 of module M00009.
Step 8: (S)-Malate <=> L-Malyl-CoA. Reaction R01256.
Step 9: L-Malyl-CoA <=> Glyoxylate. Reaction R00473.
Step 10: Glyoxylate <=> Glycine. Reaction R00588 (pucG), as in step 2 of module M00346.

Methionine biosynthesis, aspartate => homoserine => methionine (module M00017, partly present)
Step 1: L-Aspartate <=> 4-Phospho-L-aspartate. Reaction R00480 (lysC), as in step 1 of module M00527.
Step 2: 4-Phospho-L-aspartate <=> L-Aspartate 4-semialdehyde. Reaction R02291 (asd), as in step 2 of module M00527.
Step 3: L-Aspartate 4-semialdehyde <=> L-Homoserine. L-Homoserine + NAD+ <=> L-Aspartate 4-semialdehyde + NADH + H+ (R01773, EC 1.1.1.3). Catalysed by homoserine dehydrogenase: hom (Pan181_40510). Alternatively: L-Homoserine + NADP+ <=> L-Aspartate 4-semialdehyde + NADPH + H+ (R01775, EC 1.1.1.3). Catalysed by homoserine dehydrogenase: hom.
Step 4: L-Homoserine <=> O-Succinyl-L-homoserine. Reaction R01777.
Step 5: O-Succinyl-L-homoserine <=> L-Cystathionine. O-Succinyl-L-homoserine + L-Cysteine <=> L-Cystathionine + Succinate (R03260, EC 2.5.1.48). Catalysed by cystathionine gamma-synthase: metC_2 (Pan181_41790).
Step 6: From the product of step 3: L-Homoserine <=> O-Phospho-L-homoserine. Reaction R01771.
Step 7: O-Phospho-L-homoserine <=> L-Cystathionine. Reaction R13363.
Step 8: L-Cystathionine <=> L-Homocysteine. Reaction R01286.
Step 9: L-Homocysteine <=> L-Methionine. 5-Methyltetrahydrofolate + L-Homocysteine <=> Tetrahydrofolate + L-Methionine (R00946, EC 2.1.1.13). Catalysed by 5-methyltetrahydrofolate--homocysteine methyltransferase: metH (Pan181_16250).

Thiamine biosynthesis, prokaryotes, AIR (+ DXP/tyrosine) => TMP/TPP (module M00127, partly present)
Step 1: Sulfur-carrier protein <=> Adenylyl-[sulfur-carrier protein]. Reaction R07459.
Step 2: Adenylyl-[sulfur-carrier protein] <=> Thiocarboxy-[sulfur-carrier protein]. Reaction R07461.
Step 3: New starting compound: L-Tyrosine <=> Iminoglycine. L-Tyrosine + S-Adenosyl-L-methionine + Reduced acceptor <=> Iminoglycine + 4-Cresol + 5'-Deoxyadenosine + L-Methionine + Acceptor (R10246, EC 4.1.99.19). Catalysed by 2-iminoacetate synthase: thiH (Pan181_39540).
Step 4: 1-Deoxy-D-xylulose 5-phosphate + Iminoglycine + Thiocarboxy-[sulfur-carrier protein] <=> 2-[(2R,5Z)-2-Carboxy-4-methylthiazol-5(2H)-ylidene]ethyl phosphate. 1-Deoxy-D-xylulose 5-phosphate + Iminoglycine + Thiocarboxy-[sulfur-carrier protein] <=> 2-[(2R,5Z)-2-Carboxy-4-methylthiazol-5(2H)-ylidene]ethyl phosphate + Sulfur-carrier protein + 2 H2O (R10247, EC 2.8.1.10). Catalysed by thiazole synthase: thiG (Pan181_11450).
Step 5: 2-[(2R,5Z)-2-Carboxy-4-methylthiazol-5(2H)-ylidene]ethyl phosphate <=> 2-(2-Carboxy-4-methylthiazol-5-yl)ethyl phosphate. Reaction R09977.
Step 6: New starting compound: Aminoimidazole ribotide <=> 4-Amino-2-methyl-5-(phosphooxymethyl)pyrimidine. Aminoimidazole ribotide + S-Adenosyl-L-methionine <=> 4-Amino-2-methyl-5-(phosphooxymethyl)pyrimidine + 5'-Deoxyadenosine + L-Methionine + Formate + CO (R03472, EC 4.1.99.17). Catalysed by phosphomethylpyrimidine synthase: thiC (Pan181_25630).
Step 7: 4-Amino-2-methyl-5-(phosphooxymethyl)pyrimidine <=> 4-Amino-5-hydroxymethyl-2-methylpyrimidine diphosphate. Reaction R04509.
Step 8: 4-Amino-5-hydroxymethyl-2-methylpyrimidine diphosphate + 2-(2-Carboxy-4-methylthiazol-5-yl)ethyl phosphate <=> Thiamin monophosphate. 4-Amino-5-hydroxymethyl-2-methylpyrimidine diphosphate + 2-(2-Carboxy-4-methylthiazol-5-yl)ethyl phosphate <=> Thiamin monophosphate + Diphosphate + CO2 (R10712, EC 2.5.1.3). Catalysed by thiamine-phosphate pyrophosphorylase: thiE (Pan181_08980).
Step 9: Thiamin monophosphate <=> Thiamin diphosphate. ATP + Thiamin monophosphate <=> ADP + Thiamin diphosphate (R00617, EC 2.7.4.16). Catalysed by thiamine-monophosphate kinase: thiL (Pan181_13350).

Trehalose biosynthesis, D-glucose-1P => trehalose (module M00565, partly present)
Step 1: D-Glucose 1-phosphate <=> ADP-glucose. Reaction R00948 (glgC_1, glgC_2), as in step 3 of module M00854.
Step 2: ADP-glucose <=> Amylose. Reaction R02421 (glgA), as in step 4 of module M00854.
Step 3: Amylose <=> Starch. Reaction R02110 (glgB_1, glgB_2, glgB_3), as in step 5 of module M00854.
Step 4: Starch <=> Maltodextrin. Starch + n H2O <=> (n+1) Maltodextrin (R11261, EC 3.2.1.68). Catalysed by isoamylase: glgX (Pan181_41680).
Step 5: Maltodextrin <=> 1-alpha-D-[(1->4)-alpha-D-Glucosyl](n-1)-alpha-D-glucopyranoside. Reaction R01824.
Step 6: 1-alpha-D-[(1->4)-alpha-D-Glucosyl](n-1)-alpha-D-glucopyranoside <=> alpha,alpha-Trehalose. 1-alpha-D-[(1->4)-alpha-D-Glucosyl](n-1)-alpha-D-glucopyranoside + H2O <=> alpha,alpha-Trehalose + Maltodextrin (R11256, EC 3.2.1.141). Catalysed by maltooligosyltrehalose trehalohydrolase: treZ (Pan181_31580).

Pyrimidine deoxyribonucleotide biosynthesis, UDP => dTTP (module M00938, partly present)
Step 1: UDP <=> dUDP. Reaction R02018 (nrdJ), as in step 7 of module M00053.
Step 2: dUDP <=> dUTP. Reaction R02331 (ndk), as in step 8 of module M00053.
Step 3: dUTP <=> dUMP. Reaction R02100.
Step 4: dUMP <=> dTMP. dUMP + 5,10-Methylenetetrahydrofolate <=> Dihydrofolate + dTMP (R02101, EC 2.1.1.45). Catalysed by thymidylate synthase: thyA (Pan181_06610).
Step 5: dTMP <=> dTDP. ATP + dTMP <=> ADP + dTDP (R02094, EC 2.7.4.9). Catalysed by dTMP kinase: tmk (Pan181_47690).
Step 6: dTDP <=> dTTP. ATP + dTDP <=> ADP + dTTP (R02093, EC 2.7.4.6). Catalysed by nucleoside-diphosphate kinase: ndk.

Semi-phosphorylative Entner-Doudoroff pathway, gluconate => glycerate-3P (module M00308, partly present)
Step 1: D-Gluconic acid <=> 2-Dehydro-3-deoxy-D-gluconate. Reaction R01538.
Step 2: 2-Dehydro-3-deoxy-D-gluconate <=> 2-Dehydro-3-deoxy-6-phospho-D-gluconate. ATP + 2-Dehydro-3-deoxy-D-gluconate <=> ADP + 2-Dehydro-3-deoxy-6-phospho-D-gluconate (R01541, EC 2.7.1.45). Catalysed by 2-dehydro-3-deoxygluconokinase: kdgK_1 (Pan181_09800), kdgK_2 (Pan181_25290).
Step 3: 2-Dehydro-3-deoxy-6-phospho-D-gluconate <=> D-Glyceraldehyde 3-phosphate + Pyruvate (R05605, EC 4.1.2.14). Catalysed by 2-dehydro-3-deoxyphosphogluconate aldolase / (4S)-4-hydroxy-2-oxoglutarate aldolase: eda (Pan181_09790).
Step 4: D-Glyceraldehyde 3-phosphate <=> 3-Phospho-D-glyceroyl phosphate. Reaction R01061 (gapA), as in step 6 of module M00001.
Step 5: 3-Phospho-D-glyceroyl phosphate <=> 3-Phospho-D-glycerate. Reaction R01512 (pgk_tpi), as in step 7 of module M00001.

Molybdenum cofactor biosynthesis, GTP => molybdenum cofactor (module M00880, partly present)
Step 1: GTP <=> (8S)-3',8-Cyclo-7,8-dihydroguanosine 5'-triphosphate. GTP + S-Adenosyl-L-methionine + Reduced acceptor <=> (8S)-3',8-Cyclo-7,8-dihydroguanosine 5'-triphosphate + 5'-Deoxyadenosine + L-Methionine + Acceptor (R09394, EC 4.1.99.22). Catalysed by GTP 3',8-cyclase: moaA (Pan181_32990).
Step 2: (8S)-3',8-Cyclo-7,8-dihydroguanosine 5'-triphosphate <=> Precursor Z. (8S)-3',8-Cyclo-7,8-dihydroguanosine 5'-triphosphate + H2O <=> Precursor Z + Diphosphate (R11372, EC 4.6.1.17). Catalysed by cyclic pyranopterin monophosphate synthase: moaC (Pan181_36400).
Step 3: Precursor Z <=> Molybdopterin. Reaction R09395.
Step 4: Molybdopterin <=> Adenylated molybdopterin. ATP + Molybdopterin <=> Diphosphate + Adenylated molybdopterin (R09726, EC 2.7.7.75). Catalysed by molybdopterin adenylyltransferase: moaB (Pan181_33200).
Step 5: Adenylated molybdopterin <=> Molybdoenzyme molybdenum cofactor. Adenylated molybdopterin + Molybdate <=> Molybdoenzyme molybdenum cofactor + AMP + H2O (R09735, EC 2.10.1.1). Catalysed by molybdopterin molybdotransferase: moeA (Pan181_03550).

Menaquinone biosynthesis, modified futalosine pathway (module M00931, partly present)
Step 1: Chorismate <=> 3-[(1-Carboxyvinyl)oxy]benzoate. Chorismate <=> 3-[(1-Carboxyvinyl)oxy]benzoate + H2O (R10666, EC 4.2.1.151). Catalysed by chorismate dehydratase: mqnA (Pan181_26770).
Step 2: 3-[(1-Carboxyvinyl)oxy]benzoate <=> 6-Amino-6-deoxyfutalosine. S-Adenosyl-L-methionine + 3-[(1-Carboxyvinyl)oxy]benzoate + H2O <=> 6-Amino-6-deoxyfutalosine + L-Methionine + HCO3- (R10667, EC 2.5.1.120). Catalysed by aminodeoxyfutalosine synthase: mqnE_1 (Pan181_05860).
Step 3: 6-Amino-6-deoxyfutalosine <=> Dehypoxanthine futalosine. Reaction R10668.
Step 4: Dehypoxanthine futalosine <=> Cyclic dehypoxanthine futalosine. Dehypoxanthine futalosine + S-Adenosyl-L-methionine <=> Cyclic dehypoxanthine futalosine + 5'-Deoxyadenosine + L-Methionine (R08588, EC 1.21.98.1). Catalysed by cyclic dehypoxanthinyl futalosine synthase: mqnE_2 (Pan181_26780).
Step 5: Cyclic dehypoxanthine futalosine <=> 1,4-Dihydroxy-6-naphthoate. Cyclic dehypoxanthine futalosine <=> 1,4-Dihydroxy-6-naphthoate + Glycerone (R08589, EC 4.1.99.29). Catalysed by 5,8-dihydroxy-2-naphthoate synthase: mqnD (Pan181_38450).

Phenylalanine biosynthesis, chorismate => phenylpyruvate => phenylalanine (module M00024, partly present)
Step 1: Chorismate <=> Prephenate (R01715, EC 5.4.99.5). Catalysed by chorismate mutase: aroH (Pan181_42540); chorismate mutase / prephenate dehydratase: pheA (Pan181_40860).
Step 2: Prephenate <=> Phenylpyruvate. Prephenate <=> Phenylpyruvate + H2O + CO2 (R01373, EC 4.2.1.51). Catalysed by chorismate mutase / prephenate dehydratase: pheA.
Step 3: Phenylpyruvate <=> L-Phenylalanine. L-Phenylalanine + 2-Oxoglutarate <=> Phenylpyruvate + L-Glutamate (R00694, EC 2.6.1.1, 2.6.1.9). Catalysed by aspartate aminotransferase: aspC_1 (Pan181_05110); histidinol-phosphate aminotransferase: hisC.

C10-C20 isoprenoid biosynthesis, bacteria (module M00364, partly present)
Step 1: Dimethylallyl diphosphate + Isopentenyl diphosphate <=> Geranyl diphosphate. Dimethylallyl diphosphate + Isopentenyl diphosphate <=> Diphosphate + Geranyl diphosphate (R01658, EC 2.5.1.1). Catalysed by geranylgeranyl diphosphate synthase, type II: Pan181_14040, Pan181_27370.
Step 2: Geranyl diphosphate + Isopentenyl diphosphate <=> trans,trans-Farnesyl diphosphate. Geranyl diphosphate + Isopentenyl diphosphate <=> Diphosphate + trans,trans-Farnesyl diphosphate (R02003, EC 2.5.1.10). Catalysed by geranylgeranyl diphosphate synthase, type II: Pan181_14040, Pan181_27370.
Step 3: trans,trans-Farnesyl diphosphate + Isopentenyl diphosphate <=> Geranylgeranyl diphosphate. trans,trans-Farnesyl diphosphate + Isopentenyl diphosphate <=> Diphosphate + Geranylgeranyl diphosphate (R02061, EC 2.5.1.29). Catalysed by geranylgeranyl diphosphate synthase, type II: Pan181_14040, Pan181_27370.
